One subsystem of NbombycisCQ1 (maureencarey/paradigm), a genome-scale metabolic model of an organism or community that the file does not name: 4 reactions and 12 genes.
The model file names no subsystems; reactions are grouped by the subsystem or pathway that their identifiers have in BiGG, VMH, KEGG or MetaCyc, so a group may be only a fragment of its pathway.

1. Phosphatidylinositol 3-phosphate 5-kinase, EC 2.7.1.150
   ATP + 1-phosphatidyl-1D-myo-inositol 3-phosphate(3-) -> ADP + H+ + 1-phosphatidyl-1D-myo-inositol 3,5-bisphosphate(5-)  (cytoplasm)
   Genes: NBO_3g0038 or NBO_4g0066 or NBO_66g0033 or NBO_70gi001 or NBO_278g0002 or NBO_507g0008 or NBO_1252g0001

2. Phosphatidylinositol-4,5-bisphosphate 5-phosphatase, EC 3.1.3.36
   H2O + Phosphatidylinositol 4,5-bisphosphate -> 1-phosphatidyl-1D-myo-inositol 4-phosphate(3-) + Phosphate  (cytoplasm)
   Genes: NBO_32g0019 or NBO_481g0003 or NBO_597g0002

3. Myo-inositol-hexakisphosphate 4-phosphohydrolase, EC 3.1.3.26, 3.1.3.62
   H2O + Myo-Inositol hexakisphosphate -> 2 H+ + Inositol 1,2,3,5,6-pentakisphosphate + Phosphate  (cytoplasm)
   Genes: NBO_361g0005

4. 1D-myo-Inositol 3-phosphate phosphohydrolase, EC 3.1.3.25
   H2O + 1D-myo-Inositol 3-phosphate -> Myo-Inositol + Phosphate  (cytoplasm)
   Genes: NBO_364g0018

Subsystem: Inositol phosphate metabolism